Pathway: Nitrogen cycle - Kribbella sp. CA-293567
KEGG pathway kri01310
Organism: Kribbella sp. CA-293567 (Prokaryotes > Bacteria > Actinomycetota > Kribbella)
Derived from the reference map by orthology, which does not show that the pathway is active here.
Only part of this genome's gene assignments is listed here.
Class: Pathway map

[Reactions]
  Nitrite => Ammonia. Ammonia + 3 NAD+ + 2 H2O <=> Nitrite + 3 NADH + 3 H+ (R00787, EC 1.7.1.15). Catalysed by nitrite reductase (NADH) large subunit: nirB (OX958_29430); nitrite reductase (NADH) small subunit: nirD (OX958_29425).
